Path2Models BMID000000140292: Various types of N-glycan biosynthesis
Organism: Monodelphis domestica
18 reactions and 31 genes.
The model assigns no subsystems; reactions are grouped by the KEGG pathway of their KEGG reaction, so a group may be only a fragment of its pathway. Arrows are two-way because the pipeline did not curate directions.

reaction | equation | compartment | EC | gene rule | PMID
UDP-galactose:N-acetyl-beta-D-glucosaminylglycopeptide beta-1,4-galactosyltransferase | 2 UDP + MNXM9272 <-> 2 UDP-alpha-D-galactose + MNXM9279 | intracellular | 2.4.1.38 | B4GALT1 or 100028240 or B4GALT3 or B4GALT2 | -
MNXR59989_i | GDP-beta-L-fucose(2-) + MNXM4136 <-> GDP(2-) + MNXM9279 | intracellular | 2.4.1.68 | LOC100012733 or FUT8 | -
glycosyl transferase family 1 protein | GDP-alpha-D-mannose + MNXM9326 <-> GDP(2-) + (alpha-D-Mannosyl)4-beta-D-mannosyl-diacetylchitobiosyldiphosphodolichol | intracellular | 2.4.1.131 | ALG11 | -
R06258_c | Dolichyl phosphate + MNXM9262 <-> Dolichyl phosphate D-mannose + (alpha-D-Mannosyl)4-beta-D-mannosyl-diacetylchitobiosyldiphosphodolichol | intracellular | 2.4.1.258 | ALG3 | -
MNXR36298_i | Dolichyl phosphate + MNXM9273 <-> Dolichyl phosphate D-mannose + MNXM9265 | intracellular | 2.4.1.260 | 100025057 | -
R06261_c | Dolichyl phosphate D-mannose + MNXM9273 <-> (alpha-D-Mannosyl)8-beta-D-mannosyl-diacetylchitobiosyldiphosphodolichol + Dolichyl phosphate | intracellular | 2.4.1.261 | ALG9 | -
GDPmannose:glycolipid 1,3-alpha-D-mannosyltransferase | GDP(2-) + alpha-D-Mannosyl-beta-D-mannosyl-diacetylchitobiosyldiphosphodolichol <-> beta-D-Mannosyldiacetylchitobiosyldiphosphodolichol + GDP-alpha-D-mannose | intracellular | 2.4.1.132 | ALG2 | -
GDPmannose:chitobiosyldiphosphodolichol beta-D-mannosyltransferase | GDP(2-) + beta-D-Mannosyldiacetylchitobiosyldiphosphodolichol <-> N,N'-Diacetylchitobiosyldiphosphodolichol + GDP-alpha-D-mannose | intracellular | 2.4.1.142 | ALG1 | -
UDP-N-acetyl-D-glucosamine:N-acetyl-D-glucosaminyl diphosphodolichol N-acetyl-D-glucosaminyltransferase | H(+) + UDP + N,N'-Diacetylchitobiosyldiphosphodolichol <-> UDP-N-acetyl-alpha-D-glucosamine(2-) + N-Acetyl-D-glucosaminyldiphosphodolichol | intracellular | 2.4.1.141 | ALG14 or LOC100012443 or LOC100619965 | -
MNXR59986_i | UDP + MNXM4136 <-> UDP-N-acetyl-alpha-D-glucosamine(2-) + MNXM7900 | intracellular | 2.4.1.143 | MGAT2 | -
R05984_c | 2 H2O + MNXM9313 <-> 2 D-mannopyranose + MNXM7900 | intracellular | 3.2.1.114 | MAN2A1 or MAN2A2 | -
R05982_c | 4 H2O + MNXM6479 <-> 4 D-mannopyranose + MNXM9328 | intracellular | 3.2.1.113 | MAN1A2 or MAN1B1 or MAN1A1 or MAN1C1 | -
R05983_c | UDP + MNXM9313 <-> UDP-N-acetyl-alpha-D-glucosamine(2-) + MNXM9328 | intracellular | 2.4.1.101 | MGAT1 | -
MNXR59988_i | UDP + MNXM9270 <-> MNXM4136 + UDP-N-acetyl-alpha-D-glucosamine(2-) | intracellular | 2.4.1.145 | MGAT4A or MGAT4B | -
alpha 1,2-mannosyloligosaccharide alpha-D-mannohydrolase | H2O + MNXM6479 <-> D-mannopyranose + MNXM7899 | intracellular | 3.2.1.113 | MAN1A2 or MAN1B1 or MAN1A1 or MAN1C1 | -
GDP-mannose:glycolipid 1,2-alpha-D-mannosyltransferase | GDP-alpha-D-mannose + MNXM9296 <-> GDP(2-) + MNXM9326 | intracellular | 2.4.1.131 | ALG11 | -
GDP-D-mannose:D-Man-alpha-(1->3)-D-Man-beta-(1->4)-D-GlcNAc-beta-(1->4)-D-GlcNAc-diphosphodolichol alpha-6-mannosyltransferase | GDP(2-) + MNXM9296 <-> alpha-D-Mannosyl-beta-D-mannosyl-diacetylchitobiosyldiphosphodolichol + GDP-alpha-D-mannose | intracellular | 2.4.1.257 | ALG2 | -
R05976_c | Dolichyl diphosphate + MNXM9288 <-> Protein asparagine + MNXM9308 | intracellular | 2.4.99.18 | STT3A or TUSC3 or DDOST or RPN1 or DAD1 or RPN2 | -